CARNITINE METABOLISM in an organism or community that the file does not name
Subsystem of iCHO2291_ec (LewisLabUCSD/iCHO3K), a genome-scale metabolic model of an organism or community that the file does not name. It holds 103 reactions and 6 genes.

1. carnitine O-palmitoyltransferase, EC 2.3.1.21
   adrenyl CoA; 7Z,10Z,13Z,16Z-docosatetraenoyl CoA + L-Carnitine <=> CoA + Adrenyl carnitine; 7Z,10Z,13Z,16Z-docosatetraenoyl carnitin  (cytoplasm)
   Genes: (100767138) or (100770034) or (100762166)

2. carnitine transferase, EC 2.3.1.21
   CoA + Adrenyl carnitine; 7Z,10Z,13Z,16Z-docosatetraenoyl carnitin => L-Carnitine + adrenyl CoA; 7Z,10Z,13Z,16Z-docosatetraenoyl CoA  (mitochondrion)
   Genes: 100766757

3. carnitine transferase, EC 2.3.1.21
   L-Carnitine + arachidyl coenzyme A <=> CoA + arachidyl carnitine; (5Z,8Z,11Z,14Z)-5,8,11,14-Eicosatetraenoyl carnitine  (cytoplasm)
   Genes: (100767138) or (100770034) or (100762166)

4. carnitine transferase, EC 2.3.1.21
   CoA + arachidyl carnitine; (5Z,8Z,11Z,14Z)-5,8,11,14-Eicosatetraenoyl carnitine => L-Carnitine + arachidyl coenzyme A  (mitochondrion)
   Genes: 100766757

5. production of sebacoylcarnitine, EC 2.3.1.21
   L-Carnitine + sebacoylcoa <=> CoA + sebacoyl carnitine; decanedioyl carnitin  (cytoplasm)
   Genes: 100767138 or 100762166 or 100770034

6. production of 3-OHdecanoylcarnitinec, EC 2.3.1.21
   L-Carnitine + (S)-3-hydroxydecanoyl-CoA(4-) <=> CoA + 3-hydroxydecanoylcarnitine  (cytoplasm)
   Genes: 100767138 or 100762166 or 100770034

7. production of 3-OHdodecanoylcarnitinec, EC 2.3.1.21
   L-Carnitine + (S)-3-Hydroxydodecanoyl-CoA(4-) <=> CoA + 3-hydroxydodecanoylcarnitine  (cytoplasm)
   Genes: 100767138 or 100762166 or 100770034

8. production of 3-hydroxytetradecanoylcarnitine, EC 2.3.1.21
   L-Carnitine + (S)-3-Hydroxytetradecanoyl-CoA(4-) <=> CoA + 3-hydroxy-tetradecanoyl carnitine  (cytoplasm)
   Genes: 100767138 or 100762166 or 100770034

9. production of Palmitoylcarnitine, EC 2.3.1.21
   L-Carnitine + Palmitoyl-CoA (n-C16:0CoA) <=> CoA + L-palmitoylcarnitine  (cytoplasm)
   Genes: (100770034) or (100762166) or (100767138)

10. C160 transport into the mitochondria, EC 2.3.1.21
   CoA + L-palmitoylcarnitine => L-Carnitine + Palmitoyl-CoA (n-C16:0CoA)  (mitochondrion)
   Genes: 100766757

11. Palmitoyl-CoA:L-carnitine O-palmitoyltransferase Fatty acid metabolism EC:2.3.1.21
   L-Carnitine + Hexadecenoyl-CoA (n-C16:1CoA) (n-7) <=> CoA + Hexadecenoyl carnitine  (cytoplasm)
   Genes: (100770034) or (100762166) or (100767138)

12. carnitine O-palmitoyltransferase, EC 2.3.1.21
   L-Carnitine + (E)-hexadec-2-enoyl-CoA(4-) <=> CoA + trans-Hexadec-2-enoyl carnitine  (cytoplasm)
   Genes: (100770034) or (100762166) or (100767138)

13. transport of Hexadecenoyl-CoA into mitochondrial matrix, EC 2.3.1.21
   CoA + Hexadecenoyl carnitine => L-Carnitine + Hexadecenoyl-CoA (n-C16:1CoA) (n-7)  (mitochondrion)
   Genes: 100766757

14. C161 transport into the mitochondria, EC 2.3.1.21
   CoA + trans-Hexadec-2-enoyl carnitine => L-Carnitine + (E)-hexadec-2-enoyl-CoA(4-)  (mitochondrion)
   Genes: 100766757

15. production of stearoylcarnitine, EC 2.3.1.21
   L-Carnitine + Stearoyl-CoA (n-C18:0CoA) <=> CoA + Stearoylcarnitine; Octadecanoylcarnitine  (cytoplasm)
   Genes: (100767138) or (100762166) or (100770034)

16. carnitine O-stearoyl transferase, EC 2.3.1.21
   CoA + Stearoylcarnitine; Octadecanoylcarnitine => L-Carnitine + Stearoyl-CoA (n-C18:0CoA)  (mitochondrion)
   Genes: 100766757

17. transport of Octadecenoyl-CoA into mitochondrial matrix, EC 2.3.1.21
   L-Carnitine + 9-octadecenoyl-CoA; cis-9-Octadecenoyl-CoA <=> CoA + 9-octadecenoyl carnitine (hypothetical, position of double bond unknown)  (cytoplasm)
   Genes: (100767138) or (100770034) or (100762166)

18. transport of Octadecenoyl-CoA into mitochondrial matrix, EC 2.3.1.21
   CoA + 9-octadecenoyl carnitine (hypothetical, position of double bond unknown) => L-Carnitine + 9-octadecenoyl-CoA; cis-9-Octadecenoyl-CoA  (mitochondrion)
   Genes: 100766757

19. carnitine C20:4 transferase, EC 2.3.1.21
   L-Carnitine + Arachidonoyl-CoA(4-); all-cis-5,8,11,14-eicosatetraenoyl-CoA <=> CoA + C20:4 carnitine  (cytoplasm)
   Genes: (100767138) or (100770034) or (100762166)

20. arachidonic acid transport into the mitochondria, EC 2.3.1.21
   CoA + C20:4 carnitine => L-Carnitine + Arachidonoyl-CoA(4-); all-cis-5,8,11,14-eicosatetraenoyl-CoA  (mitochondrion)
   Genes: 100766757

21. carnitine C22:6 transferase, EC 2.3.1.21
   L-Carnitine + Cervonyl CoA <=> CoA + Cervonyl carnitine  (cytoplasm)
   Genes: (100762166) or (100770034) or (100767138)

22. C226 transport into the mitochondria, EC 2.3.1.21
   CoA + Cervonyl carnitine => L-Carnitine + Cervonyl CoA  (mitochondrion)
   Genes: 100766757

23. production of propionylcarnitine, EC 2.3.1.21
   L-Carnitine + Propanoyl-CoA <=> CoA + propionyl-carnitine  (cytoplasm)
   Genes: 100767138 or 100762166 or 100770034

24. production of butyrylcarnitine, EC 2.3.1.21
   L-Carnitine + Butanoyl-CoA <=> CoA + butyryl carnitine  (cytoplasm)
   Genes: 100767138 or 100762166 or 100770034

25. transport of butyryl carnitine in the mitochondrial matrix for final hydrolysis, EC 2.3.1.21
   CoA + butyryl carnitine => Butanoyl-CoA + L-Carnitine  (mitochondrion)
   Genes: 100766757

26. production of 3-hydroxybytyryl carnitinec, EC 2.3.1.21
   L-Carnitine + (S)-3-hydroxybutanoyl-CoA(4-) <=> CoA + 3-hydroxy butyryl carnitine  (cytoplasm)
   Genes: 100767138 or 100762166 or 100770034

27. production of isovalerylcarnitine, EC 2.3.1.21
   L-Carnitine + Isovaleryl-CoA <=> CoA + isovaleryl carnitine  (cytoplasm)
   Genes: 100767138 or 100762166 or 100770034

28. production of tiglylcarnitine, EC 2.3.1.21
   2-methylcrotonoyl-CoA(4-) + L-Carnitine <=> CoA + tiglyl carnitine; (E)-2-methylbut-2-enoyl carnitin  (cytoplasm)
   Genes: 100767138 or 100762166 or 100770034

29. production of adipoylcarnitine, EC 2.3.1.21
   Adipoyl-CoA; 5-Carboxypentanoyl-CoA + L-Carnitine <=> CoA + adipoyl carnitine; 5-Carboxypentanoyl carnitine  (cytoplasm)
   Genes: 100767138 or 100762166 or 100770034

30. production of octanoylcarnitine, EC 2.3.1.21
   L-Carnitine + Octanoyl-CoA (n-C8:0CoA) <=> CoA + octanoyl carnitine  (cytoplasm)
   Genes: 100767138 or 100762166 or 100770034

31. C8:1 (from C18:3) transport into the mitochondria, EC 2.3.1.21
   CoA + C8:1fatty acyl-carnitine, derived from C18:3 => L-Carnitine + 5-Octenoyl CoA (C8:1 fatty acyl-coa, derived from C18:3)  (mitochondrion)
   Genes: 100766757

32. production of suberylcarnitine, EC 2.3.1.21
   L-Carnitine + Suberyl-CoA; octadioyl-CoA <=> CoA + suberyl carnitine; octanedioyl carnitine  (cytoplasm)
   Genes: 100767138 or 100762166 or 100770034

33. carnitine O-palmitoyltransferase, EC 2.3.1.21
   L-Carnitine + clupanodonyl CoA; all-cis-7,10,13,16,19-docosapentaenoyl-CoA <=> CoA + clupanodonyl carnitine  (cytoplasm)
   Genes: (100767138) or (100770034) or (100762166)

34. carnitine transferase, EC 2.3.1.21
   CoA + clupanodonyl carnitine => L-Carnitine + clupanodonyl CoA; all-cis-7,10,13,16,19-docosapentaenoyl-CoA  (mitochondrion)
   Genes: 100766757

35. carnitine O-aceyltransferase, mitochondrial, EC 2.3.1.7
   CoA + propionyl-carnitine => Propanoyl-CoA + L-Carnitine  (mitochondrion)
   Genes: 100762198

36. carnitine O-acetyltransferase, endolasmic reticulum, EC 2.3.1.7
   Acetyl-CoA + L-Carnitine <=> CoA + O-acetylcarnitine  (endoplasmic_reticulum)
   Genes: 100762198

37. carnitine O-aceyltransferase, mitochondrial, EC 2.3.1.7
   CoA + O-acetylcarnitine => Acetyl-CoA + L-Carnitine  (mitochondrion)
   Genes: 100762198

38. carnitine O-acetyltransferase, EC 2.3.1.7
   Acetyl-CoA + L-Carnitine <=> CoA + O-acetylcarnitine  (cytoplasm)
   Genes: 100762198

39. carnitine O-palmitoyltransferase, EC 2.3.1.21
   L-Carnitine + docosa-4,7,10,13,16-pentaenoyl coenzyme A <=> CoA + docosa-4,7,10,13,16-pentaenoyl carnitine  (cytoplasm)
   Genes: (100767138) or (100770034) or (100762166)

40. carnitine transferase, EC 2.3.1.21
   CoA + docosa-4,7,10,13,16-pentaenoyl carnitine => L-Carnitine + docosa-4,7,10,13,16-pentaenoyl coenzyme A  (mitochondrion)
   Genes: 100766757

41. carnitine O-palmitoyltransferase, EC 2.3.1.21
   L-Carnitine + dihomo-gamma-linolenyl coenzyme A <=> CoA + dihomo-gamma-linolenyl carnitine; cis,cis,cis-8,11,14-Eicosatrienoyl carnitine  (cytoplasm)
   Genes: (100767138) or (100770034) or (100762166)

42. carnitine transferase, EC 2.3.1.21
   CoA + dihomo-gamma-linolenyl carnitine; cis,cis,cis-8,11,14-Eicosatrienoyl carnitine => L-Carnitine + dihomo-gamma-linolenyl coenzyme A  (mitochondrion)
   Genes: 100766757

43. carnitine fatty-acyl transferase, EC 2.3.1.21
   L-Carnitine + 2,6 dimethylheptanoyl-CoA <=> CoA + 2,6 dimethylheptanoyl carnitine  (cytoplasm)

44. 2,6 dimethylheptanoly CoA carnitine transferase
   CoA + 2,6 dimethylheptanoyl carnitine => L-Carnitine + 2,6 dimethylheptanoyl-CoA  (mitochondrion)

45. DMNONCOACRNCPT1
   L-Carnitine + 4,8 dimethylnonanoyl-CoA <=> CoA + 4,8-dimethylnonanoyl carnitine  (cytoplasm)

46. DMNONCRNCPT2
   CoA + 4,8-dimethylnonanoyl carnitine => L-Carnitine + 4,8 dimethylnonanoyl-CoA  (mitochondrion)

47. carnitine O-palmitoyltransferase, EC 2.3.1.21
   L-Carnitine + Eicosatetranoyl-coA; (8Z,11Z,14Z,17Z)-eicosatetraenoyl-CoA <=> CoA + Eicosatetranoyl carnitine  (cytoplasm)
   Genes: (100767138) or (100770034) or (100762166)

48. carnitine transferase, EC 2.3.1.21
   CoA + Eicosatetranoyl carnitine => L-Carnitine + Eicosatetranoyl-coA; (8Z,11Z,14Z,17Z)-eicosatetraenoyl-CoA  (mitochondrion)
   Genes: 100766757

49. carnitine O-palmitoyltransferase, EC 2.3.1.21
   L-Carnitine + trans-2-octadecenoyl-CoA(4-) <=> CoA + Elaidic carnitine; (E)-octadec-9-enoyl carnitin  (cytoplasm)
   Genes: (100770034) or (100762166) or (100767138)

50. carnitine transferase, EC 2.3.1.21
   CoA + Elaidic carnitine; (E)-octadec-9-enoyl carnitin => L-Carnitine + trans-2-octadecenoyl-CoA(4-)  (mitochondrion)
   Genes: 100766757

51. carnitine O-palmitoyltransferase, EC 2.3.1.21
   L-Carnitine + Hexacosanoyl-CoA (n-C26:0CoA) <=> CoA + hexacosanoyl carnitine  (cytoplasm)
   Genes: (100767138) or (100770034) or (100762166)

52. carnitine transferase, EC 2.3.1.21
   CoA + hexacosanoyl carnitine => L-Carnitine + Hexacosanoyl-CoA (n-C26:0CoA)  (mitochondrion)
   Genes: 100766757

53. carnitine fatty-acyl transferase, EC 2.3.1.21
   L-Carnitine + heptadecanoyl coa <=> CoA + heptadecanoyl carnitine  (cytoplasm)
   Genes: (100767138) or (100770034) or (100762166)

54. heptadecanoate transport into the mitochondria, EC 2.3.1.21
   CoA + heptadecanoyl carnitine => L-Carnitine + heptadecanoyl coa  (mitochondrion)
   Genes: 100766757

55. carnitine O-palmitoyltransferase, EC 2.3.1.21
   L-Carnitine + tetracosanoyl-CoA(4-) <=> CoA + lignoceryl carnitine, Tetracosanoyl carnitin 24:0  (cytoplasm)
   Genes: (100767138) or (100770034) or (100762166)

56. transport into the mitochondria (carnitine), EC 2.3.1.21
   CoA + lignoceryl carnitine, Tetracosanoyl carnitin 24:0 => L-Carnitine + tetracosanoyl-CoA(4-)  (mitochondrion)
   Genes: 100766757

57. carnitine O-palmitoyltransferase, EC 2.3.1.21
   L-Carnitine + linoelaidyl coenzyme A; trans-9,trans-12-Linoleic CoA <=> CoA + Linoelaidyl carnitine; trans, trans-9,12-octadecadienoyl carnitin  (cytoplasm)
   Genes: (100770034) or (100762166) or (100767138)

58. carnitine transferase, EC 2.3.1.21
   CoA + Linoelaidyl carnitine; trans, trans-9,12-octadecadienoyl carnitin => L-Carnitine + linoelaidyl coenzyme A; trans-9,trans-12-Linoleic CoA  (mitochondrion)
   Genes: 100766757

59. Palmitoyl-CoA:L-carnitine O-palmitoyltransferase Fatty acid metabolism EC:2.3.1.21
   L-Carnitine + linoleic coenzyme A; 9-cis,12-cis-Linoleic CoA <=> CoA + Linoleyl carnitine; (9Z,12Z)-9,12-Octadecadienoyl carnitin  (cytoplasm)
   Genes: (100767138) or (100770034) or (100762166)

60. carnitine transferase, EC 2.3.1.21
   CoA + Linoleyl carnitine; (9Z,12Z)-9,12-Octadecadienoyl carnitin => L-Carnitine + linoleic coenzyme A; 9-cis,12-cis-Linoleic CoA  (mitochondrion)
   Genes: 100766757

61. carnitine O-palmitoyltransferase, EC 2.3.1.21
   L-Carnitine + Alpha-Linolenoyl-CoA; (9Z,12Z,15Z)-9,12,15-Octadecatrienoyl CoA <=> CoA + alpha-linolenyl carnitine; all-cis-9,12,15-octadecatrienoyl carnitin  (cytoplasm)
   Genes: (100767138) or (100770034) or (100762166)

62. carnitine transferase, EC 2.3.1.21
   CoA + alpha-linolenyl carnitine; all-cis-9,12,15-octadecatrienoyl carnitin => L-Carnitine + Alpha-Linolenoyl-CoA; (9Z,12Z,15Z)-9,12,15-Octadecatrienoyl CoA  (mitochondrion)
   Genes: 100766757

63. carnitine O-palmitoyltransferase, EC 2.3.1.21
   L-Carnitine + Gamma-linolenoyl-CoA(4-); (6Z,9Z,12Z)-Octadecatrienoyl CoA <=> CoA + gamma-linolenyl carnitine; all-cis-6,9,12-octadecatrienoyl carnitin  (cytoplasm)
   Genes: (100767138) or (100770034) or (100762166)

64. carnitine transferase, EC 2.3.1.21
   CoA + gamma-linolenyl carnitine; all-cis-6,9,12-octadecatrienoyl carnitin => L-Carnitine + Gamma-linolenoyl-CoA(4-); (6Z,9Z,12Z)-Octadecatrienoyl CoA  (mitochondrion)
   Genes: 100766757

65. carnitine O-palmitoyltransferase, EC 2.3.1.21
   L-Carnitine + nervonyl CoA; (Z)-Tetracos-15-enoyl CoA <=> CoA + Nervonyl carnitine; cis-15-Tetracosenoyl carnitin 24:1 cis,  (cytoplasm)
   Genes: (100767138) or (100770034) or (100762166)

66. carnitine transferase, EC 2.3.1.21
   CoA + Nervonyl carnitine; cis-15-Tetracosenoyl carnitin 24:1 cis, => L-Carnitine + nervonyl CoA; (Z)-Tetracos-15-enoyl CoA  (mitochondrion)
   Genes: 100766757

67. transport of 11-octadecenoyl carnitine into the mitochondrial matrix, EC 2.3.1.21
   L-Carnitine + 11-octadecenoyl-CoA <=> CoA + 11-octadecenoyl carnitine  (cytoplasm)
   Genes: (100767138) or (100770034) or (100762166)

68. transport of 11-octadecenoyl carnitine into the mitochondrial matrix, EC 2.3.1.21
   CoA + 11-octadecenoyl carnitine => L-Carnitine + 11-octadecenoyl-CoA  (mitochondrion)
   Genes: 100766757

69. carnitine fatty-acyl transferase, EC 2.3.1.21
   L-Carnitine + pentadecanoyl Coenzyme A <=> CoA + pendtadenoyl carnitine  (cytoplasm)
   Genes: (100767138) or (100770034) or (100762166)

70. pentadecanoate transport into the mitochondria, EC 2.3.1.21
   CoA + pendtadenoyl carnitine => L-Carnitine + pentadecanoyl Coenzyme A  (mitochondrion)
   Genes: 100766757

71. Malonoyl-CoA:L-carnitine O-malonoyltransferase, EC 2.3.1.21
   L-Carnitine + Malonyl-CoA <=> CoA + Malonyl-Carnitin  (endoplasmic_reticulum)
   Genes: (100762166) or (100766757)

72. Malonoyl-CoA:L-carnitine O-malonoyltransferase, EC 2.3.1.21
   Malonyl-CoA + L-Carnitine <=> CoA + Malonyl-Carnitin  (cytoplasm)
   Genes: (100762166) or (100766757)

73. Malonoyl-CoA:L-carnitine O-malonoyltransferase, EC 2.3.1.137
   CoA + Malonyl-Carnitin => Malonyl-CoA + L-Carnitine  (mitochondrion)
   Genes: (100762198) or (100766757)

74. Malonoyl-CoA:L-carnitine O-malonoyltransferase, EC 2.3.1.137
   CoA + Malonyl-Carnitin => L-Carnitine + Malonyl-CoA  (peroxisome)
   Genes: (100762198) or (100750995)

75. production of adipoyl carnitine, EC 2.3.1.137
   L-Carnitine + Adipoyl-CoA; 5-Carboxypentanoyl-CoA <=> CoA + adipoyl carnitine; 5-Carboxypentanoyl carnitine  (peroxisome)
   Genes: 100750995

76. Beta oxidation of fatty acid, EC 2.3.1.137
   L-Carnitine + 5-Octenoyl CoA (C8:1 fatty acyl-coa, derived from C18:3) => CoA + C8:1fatty acyl-carnitine, derived from C18:3  (peroxisome)
   Genes: (100762198) or (100750995)

77. carnitine dimethyl nonanoyl transferase, revsible, peroxisomal, EC 2.3.1.7
   L-Carnitine + 4,8 dimethylnonanoyl-CoA <=> CoA + 4,8-dimethylnonanoyl carnitine  (peroxisome)
   Genes: (100750995) or (100762198)

78. carnitine O-aceyltransferase, peroxisomal, EC 2.3.1.7
   L-Carnitine + Propanoyl-CoA <=> CoA + propionyl-carnitine  (peroxisome)
   Genes: 100762198

79. carnitine O-acetyltransferase, reverse direction, peroxisomal, EC 2.3.1.7
   Acetyl-CoA + L-Carnitine <=> CoA + O-acetylcarnitine  (peroxisome)
   Genes: 100762198

80. Palmitoyl-CoA:L-carnitine O-palmitoyltransferase, EC 2.3.1.21
   L-Carnitine + Palmitoyl-CoA (n-C16:0CoA) <=> CoA + L-palmitoylcarnitine  (peroxisome)

81. linoleoyl-CoA:L-carnitine O-linoleoyltransferase, EC 2.3.1.21
   L-Carnitine + linoleic coenzyme A; 9-cis,12-cis-Linoleic CoA => CoA + Linoleyl carnitine; (9Z,12Z)-9,12-Octadecadienoyl carnitin  (peroxisome)

82. arachidonoyl-CoA:L-carnitine O-arachidonoyltransferase, EC 2.3.1.21
   L-Carnitine + Arachidonoyl-CoA(4-); all-cis-5,8,11,14-eicosatetraenoyl-CoA => CoA + C20:4 carnitine  (peroxisome)

83. Octanoyl-CoA:L-carnitine O-octanoyltransferase EC:2.3.1.137
   L-Carnitine + Octanoyl-CoA (n-C8:0CoA) => CoA + octanoyl carnitine  (peroxisome)

84. production of sebacoyl carnitine, EC 2.3.1.137
   L-Carnitine + sebacoylcoa <=> CoA + sebacoyl carnitine; decanedioyl carnitin  (peroxisome)
   Genes: 100750995

85. production of suberyl carnitine, EC 2.3.1.137
   L-Carnitine + Suberyl-CoA; octadioyl-CoA <=> CoA + suberyl carnitine; octanedioyl carnitine  (peroxisome)
   Genes: 100750995

86. production of succinyl carnitine, EC 2.3.1.137
   L-Carnitine + Succinyl-CoA <=> CoA + succinyl carnitine  (peroxisome)
   Genes: 100750995

87. Palmitoyl-CoA:L-carnitine O-palmitoyltransferase, EC 2.3.1.21
   L-Carnitine + Palmitoyl-CoA (n-C16:0CoA) <=> CoA + L-palmitoylcarnitine  (endoplasmic_reticulum)

88. linoleoyl-CoA:L-carnitine O-linoleoyltransferase, EC 2.3.1.21
   L-Carnitine + linoleic coenzyme A; 9-cis,12-cis-Linoleic CoA <=> CoA + Linoleyl carnitine; (9Z,12Z)-9,12-Octadecadienoyl carnitin  (endoplasmic_reticulum)

89. arachidonoyl-CoA:L-carnitine O-arachidonoyltransferase, EC 2.3.1.21
   L-Carnitine + Arachidonoyl-CoA(4-); all-cis-5,8,11,14-eicosatetraenoyl-CoA <=> CoA + C20:4 carnitine  (endoplasmic_reticulum)

90. palmitoleoyl-CoA:L-carnitine O-palmitoleoyltransferase, EC 2.3.1.21
   L-Carnitine + Hexadecenoyl-CoA (n-C16:1CoA) (n-7) <=> CoA + Hexadecenoyl carnitine  (endoplasmic_reticulum)

91. Octanoyl-CoA:L-carnitine O-octanoyltransferase, EC 2.3.1.137
   CoA + octanoyl carnitine => L-Carnitine + Octanoyl-CoA (n-C8:0CoA)  (mitochondrion)
   Genes: 100766757

92. carnitine O-palmitoyltransferase, EC 2.3.1.21
   L-Carnitine + stearidonoyl-CoA <=> CoA + stearidonyl carnitine  (cytoplasm)
   Genes: (100767138) or (100770034) or (100762166)

93. carnitine transferase, EC 2.3.1.21
   CoA + stearidonyl carnitine => L-Carnitine + stearidonoyl-CoA  (mitochondrion)
   Genes: 100766757

94. carnitine O-palmitoyltransferase, EC 2.3.1.21
   L-Carnitine + (9Z,12Z,15Z,18Z,21Z)-tetracosapentaenoyl-CoA, n-3 <=> CoA + tetracosapentaenoyl carnitine  (cytoplasm)
   Genes: (100767138) or (100770034) or (100762166)

95. carnitine transferase, EC 2.3.1.21
   CoA + tetracosapentaenoyl carnitine => L-Carnitine + (9Z,12Z,15Z,18Z,21Z)-tetracosapentaenoyl-CoA, n-3  (mitochondrion)
   Genes: 100766757

96. carnitine O-palmitoyltransferase, EC 2.3.1.21
   L-Carnitine + tetracosapentaenoyl CoA, n-6 <=> CoA + tetracosapentaenoyl carnitine  (cytoplasm)
   Genes: (100767138) or (100770034) or (100762166)

97. carnitine transferase, EC 2.3.1.21
   CoA + tetracosapentaenoyl carnitine => L-Carnitine + tetracosapentaenoyl CoA, n-6  (mitochondrion)
   Genes: 100766757

98. carnitine O-palmitoyltransferase, EC 2.3.1.21
   L-Carnitine + tetracosatetraenoyl CoA <=> CoA + Tetracosatetraenoyl carnitine  (cytoplasm)
   Genes: (100767138) or (100770034) or (100762166)

99. carnitine transferase, EC 2.3.1.21
   CoA + Tetracosatetraenoyl carnitine => L-Carnitine + tetracosatetraenoyl CoA  (mitochondrion)
   Genes: 100766757

100. carnitine O-palmitoyltransferase, EC 2.3.1.21
   L-Carnitine + Timnodonyl-CoA; cis-eicosa-5,8,11,14,17-pentaenoyl CoA <=> CoA + Timnodonyl carnitine; cis-Icosa-5,8,11,14,17-pentaenoyl carnitine  (cytoplasm)
   Genes: (100770034) or (100762166) or (100767138)

101. carnitine transferase, EC 2.3.1.21
   CoA + Timnodonyl carnitine; cis-Icosa-5,8,11,14,17-pentaenoyl carnitine => L-Carnitine + Timnodonyl-CoA; cis-eicosa-5,8,11,14,17-pentaenoyl CoA  (mitochondrion)
   Genes: 100766757

102. carnitine O-palmitoyltransferase, EC 2.3.1.21
   L-Carnitine + Tetradecanoyl-CoA (n-C14:0CoA) <=> CoA + tetradecanoyl carnitine  (cytoplasm)
   Genes: (100762166) or (100767138) or (100770034)

103. carnitine transferase, EC 2.3.1.21
   CoA + tetradecanoyl carnitine => L-Carnitine + Tetradecanoyl-CoA (n-C14:0CoA)  (mitochondrion)
   Genes: 100766757